# Cardiolipin Biosynthesis CL(i-12:0/i-12:0/a-15:0/a-21:0) (SMP0051102, PW052010)

Organism: Homo sapiens
Category: Disease

## Steps
1. NADH + Dihydroxyacetone phosphate + Hydrogen Ion => NAD + Glycerol 3-phosphate; catalyst: Glycerol-3-phosphate dehydrogenase [NAD(+)], cytoplasmic (GPD1)
2. Isododecanoyl-CoA + Glycerol 3-phosphate => Coenzyme A + LPA(i-12:0/0:0); catalyst: Glycerol-3-phosphate acyltransferase 1, mitochondrial (GPAM)
3. LPA(i-12:0/0:0) + Isododecanoyl-CoA => Coenzyme A + PA(i-12:0/i-12:0); catalyst: 1-acyl-sn-glycerol-3-phosphate acyltransferase epsilon (AGPAT5)
4. PA(i-12:0/i-12:0) + Cytidine triphosphate => Pyrophosphate + CDP-DG(i-12:0/i-12:0); catalyst: Phosphatidate cytidylyltransferase 2 (CDS2); EC 2.7.7.41
5. CDP-DG(i-12:0/i-12:0) + Glycerol 3-phosphate => Cytidine monophosphate + PGP(i-12:0/i-12:0); catalyst: CDP-diacylglycerol--glycerol-3-phosphate 3-phosphatidyltransferase, mitochondrial (PGS1); EC 2.7.8.5
6. Water + PGP(i-12:0/i-12:0) => PG(i-12:0/i-12:0) + Phosphate; catalyst: Phosphatidylglycerophosphatase and protein-tyrosine phosphatase 1 (PTPMT1)
7. PG(i-12:0/i-12:0) + CDP-DG(a-15:0/a-21:0) => Cytidine monophosphate + CL(i-12:0/i-12:0/a-15:0/a-21:0); catalyst: Cardiolipin synthase (CRLS1)

## Linked pathways
Glycolysis via Dihydroxyacetone phosphate

## Proteins
Phosphatidate cytidylyltransferase 2 (CDS2, O95674); Cardiolipin synthase (CRLS1, Q9UJA2); CDP-diacylglycerol--glycerol-3-phosphate 3-phosphatidyltransferase, mitochondrial (PGS1, Q32NB8); Glycerol-3-phosphate acyltransferase 1, mitochondrial (GPAM, Q9HCL2); Glycerol-3-phosphate dehydrogenase [NAD(+)], cytoplasmic (GPD1, P21695); Phosphatidylglycerophosphatase and protein-tyrosine phosphatase 1 (PTPMT1, Q8WUK0); 1-acyl-sn-glycerol-3-phosphate acyltransferase epsilon (AGPAT5, Q9NUQ2)

## Metabolites
CDP-DG(a-15:0/a-21:0); CDP-DG(i-12:0/i-12:0); CL(i-12:0/i-12:0/a-15:0/a-21:0); Coenzyme A; Cytidine monophosphate; Cytidine triphosphate; Dihydroxyacetone phosphate; Glycerol 3-phosphate; Hydrogen Ion; Isododecanoyl-CoA; LPA(i-12:0/0:0); NAD; NADH; PA(i-12:0/i-12:0); PG(i-12:0/i-12:0); PGP(i-12:0/i-12:0); Phosphate; Pyrophosphate; Water

## Summary
Cardiolipin (CL) is an important component of the inner mitochondrial membrane where it constitutes about 20% of the total lipid composition. It is essential for the optimal function of numerous enzymes that are involved in mitochondrial energy metabolism. (Wikipedia) Cardiolipin biosynthesis occurs mainly in the mitochondria, but there also exists an alternative synthesis route for CDP-diacylglycerol that takes place in the endoplasmic reticulum. This second route may supplement this pathway. All membrane-localized enzymes are coloured dark green in the image. First, dihydroxyacetone phosphate (or glycerone phosphate) from glycolysis is used by the cytosolic enzyme glycerol-3-phosphate dehydrogenase [NAD(+)] to synthesize sn-glycerol 3-phosphate. Second, the mitochondrial outer membrane enzyme glycerol-3-phosphate acyltransferase esterifies an acyl-group to the sn-1 position of sn-glycerol 3-phosphate to form 1-acyl-sn-glycerol 3-phosphate (lysophosphatidic acid or LPA). Third, the enzyme 1-acyl-sn-glycerol-3-phosphate acyltransferase converts LPA into phosphatidic acid (PA or 1,2-diacyl-sn-glycerol 3-phosphate) by esterifying an acyl-group to the sn-2 position of the glycerol backbone. PA is then transferred to the inner mitochondrial membrane to continue cardiolipin synthesis. Fourth, magnesium-dependent phosphatidate cytidylyltransferase catalyzes the conversion of PA into CDP-diacylglycerol. Fifth, CDP-diacylglycerol--glycerol-3-phosphate 3-phosphatidyltransferase synthesizes phosphatidylglycerophosphate (PGP). Sixth, phosphatidylglycerophosphatase and protein-tyrosine phosphatase dephosphorylates PGP to form phosphatidylglycerol (PG). Last, cardiolipin synthase catalyzes the synthesis of cardiolipin by transferring a phosphatidyl group from a second CDP-diacylglycerol to PG. It requires a divalent metal cation cofactor. Newly synthesized cardiolipins undergo remodeling, a process carried out by the enzyme tafazzin. A mutated tafazzin gene disrupts this post-synthetic remodeling and causes Barth syndrome (BTHS), an X-linked human disease (PMID: 16973164). BTHS patients seem to lack acyl specificity and consequently, many potential cardiolipin species can exist (PMID: 16226238).

## References
PMID 16678169, PMID 21173190, PMID 22409430, PMID 18238778, PMID 16460752, PMID 24549054, PMID 7772607, PMID 14702039, PMID 17974005